# Cardiolipin Biosynthesis CL(16:0/18:1(9Z)/16:1(9Z)/14:0) (SMP0206192)

Organism: Homo sapiens
Category: Metabolic

## Summary
Cardiolipin (CL) is an important component of the inner mitochondrial membrane where it constitutes about 20% of the total lipid composition. It is essential for the optimal function of numerous enzymes that are involved in mitochondrial energy metabolism (Wikipedia). Cardiolipin biosynthesis occurs mainly in the mitochondria, but there also exists an alternative synthesis route for CDP-diacylglycerol that takes place in the endoplasmic reticulum. This second route may supplement this pathway. All membrane-localized enzymes are coloured dark green in the image. First, dihydroxyacetone phosphate (or glycerone phosphate) from glycolysis is used by the cytosolic enzyme glycerol-3-phosphate dehydrogenase [NAD(+)] to synthesize sn-glycerol 3-phosphate. Second, the mitochondrial outer membrane enzyme glycerol-3-phosphate acyltransferase esterifies an acyl-group to the sn-1 position of sn-glycerol 3-phosphate to form 1-acyl-sn-glycerol 3-phosphate (lysophosphatidic acid or LPA). Third, the enzyme 1-acyl-sn-glycerol-3-phosphate acyltransferase converts LPA into phosphatidic acid (PA or 1,2-diacyl-sn-glycerol 3-phosphate) by esterifying an acyl-group to the sn-2 position of the glycerol backbone. PA is then transferred to the inner mitochondrial membrane to continue cardiolipin synthesis. Fourth, magnesium-dependent phosphatidate cytidylyltransferase catalyzes the conversion of PA into CDP-diacylglycerol. Fifth, CDP-diacylglycerol--glycerol-3-phosphate 3-phosphatidyltransferase synthesizes phosphatidylglycerophosphate (PGP). Sixth, phosphatidylglycerophosphatase and protein-tyrosine phosphatase dephosphorylates PGP to form phosphatidylglycerol (PG). Last, cardiolipin synthase catalyzes the synthesis of cardiolipin by transferring a phosphatidyl group from a second CDP-diacylglycerol to PG. It requires a divalent metal cation cofactor.

## Reactions among these elements
1. Dihydroxyacetone phosphate + NADH => Glycerol 3-phosphate + NAD; enzyme: Glycerol-3-phosphate dehydrogenase [NAD(+)], cytoplasmic (GPD1)
2. LysoPA(16:0/0:0) + Oleoyl-CoA => PA(16:0/18:1(9Z)) + Coenzyme A; enzyme: 1-Acyl-sn-glycerol-3-phosphate acyltransferase epsilon (AGPAT5)
3. Cytidine triphosphate + PA(16:0/18:1(9Z)) => Pyrophosphate + CDP-DG(16:0/18:1(9Z)); enzyme: Phosphatidate cytidylyltransferase 2 (CDS2)
4. CDP-DG(16:0/18:1(9Z)) + Glycerol 3-phosphate => PGP(16:0/18:1(9Z)) + Cytidine monophosphate; enzyme: CDP-diacylglycerol--glycerol-3-phosphate 3-phosphatidyltransferase, mitochondrial (PGS1)

## Proteins
Glycerol-3-phosphate dehydrogenase [NAD(+)], cytoplasmic (GPD1, P21695); 1-Acyl-sn-glycerol-3-phosphate acyltransferase epsilon (AGPAT5, Q9NUQ2); Phosphatidate cytidylyltransferase 2 (CDS2, O95674); CDP-diacylglycerol--glycerol-3-phosphate 3-phosphatidyltransferase, mitochondrial (PGS1, Q32NB8); Phosphatidylglycerophosphatase and protein-tyrosine phosphatase 1 (PTPMT1, Q8WUK0); Cardiolipin synthase (CRLS1, Q9UJA2); Glycerol-3-phosphate acyltransferase

## Genes in the diagram
GPAM

## Metabolites
CDP-DG(16:0/18:1(9Z)); CDP-DG(16:1(9Z)/14:0); CL(16:0/18:1(9Z)/16:1(9Z)/14:0); Coenzyme A; Cytidine monophosphate; Cytidine triphosphate; Dihydroxyacetone phosphate; Glycerol 3-phosphate; Hydrogen Ion; LysoPA(16:0/0:0); NAD; NADH; Oleoyl-CoA; PA(16:0/18:1(9Z)); PG(16:0/16:0); PGP(16:0/18:1(9Z)); Phosphate; Pyrophosphate; Water

## References
PMID 16678169, PMID 21173190, PMID 22409430, PMID 16460752, PMID 24549054, PMID 7772607, PMID 14702039, PMID 17974005